Pathway: Fatty acid biosynthesis - Winmispira thermophila DSM 6578
KEGG pathway stq00061
Organism: Winmispira thermophila DSM 6578 (Prokaryotes > Bacteria > Spirochaetota > Winmispira)
Genes are placed on KEGG's reference pathway by orthology. The organism may not use every step.
Class: Metabolism > Lipid metabolism

Fatty acid biosynthesis, elongation (module M00083, complete in this genome):
(1) Acetyl-[acyl-carrier protein] + Malonyl-[acyl-carrier protein] => Acetoacetyl-[acp]. Acetyl-[acyl-carrier protein] + Malonyl-[acyl-carrier protein] <=> Acetoacetyl-[acp] + CO2 + Acyl-carrier protein (R04355, EC 2.3.1.179). Catalysed by 3-oxoacyl-[acyl-carrier-protein] synthase II: Spith_2196.
(2) Acetoacetyl-[acp] <=> (3R)-3-Hydroxybutanoyl-[acyl-carrier protein]. (3R)-3-Hydroxybutanoyl-[acyl-carrier protein] + NADP+ <=> Acetoacetyl-[acp] + NADPH + H+ (R04533, EC 1.1.1.100). Catalysed by 3-oxoacyl-[acyl-carrier protein] reductase: Spith_0387, Spith_1224, Spith_1749, Spith_2197.
(3) (3R)-3-Hydroxybutanoyl-[acyl-carrier protein] <=> But-2-enoyl-[acyl-carrier protein]. (3R)-3-Hydroxybutanoyl-[acyl-carrier protein] <=> But-2-enoyl-[acyl-carrier protein] + H2O (R04428, EC 4.2.1.59). Catalysed by 3-hydroxyacyl-[acyl-carrier-protein] dehydratase: Spith_1317.
(4) But-2-enoyl-[acyl-carrier protein] <=> Butyryl-[acp]. Butyryl-[acp] + NAD+ <=> But-2-enoyl-[acyl-carrier protein] + NADH + H+ (R04429, EC 1.3.1.9). Catalysed by enoyl-[acyl-carrier protein] reductase / trans-2-enoyl-CoA reductase (NAD+): Spith_1690.
(5) Butyryl-[acp] + Malonyl-[acyl-carrier protein] => 3-Oxohexanoyl-[acp]. Butyryl-[acp] + Malonyl-[acyl-carrier protein] <=> 3-Oxohexanoyl-[acp] + CO2 + Acyl-carrier protein (R04952, EC 2.3.1.179). Catalysed by 3-oxoacyl-[acyl-carrier-protein] synthase II: Spith_2196.
(6) 3-Oxohexanoyl-[acp] <=> (3R)-3-Hydroxyhexanoyl-[acyl-carrier protein]. (3R)-3-Hydroxyhexanoyl-[acyl-carrier protein] + NADP+ <=> 3-Oxohexanoyl-[acp] + NADPH + H+ (R04953, EC 1.1.1.100). Catalysed by 3-oxoacyl-[acyl-carrier protein] reductase: Spith_0387, Spith_1224, Spith_1749, Spith_2197.
(7) (3R)-3-Hydroxyhexanoyl-[acyl-carrier protein] <=> trans-Hex-2-enoyl-[acp]. (3R)-3-Hydroxyhexanoyl-[acyl-carrier protein] <=> trans-Hex-2-enoyl-[acp] + H2O (R04954, EC 4.2.1.59). Catalysed by 3-hydroxyacyl-[acyl-carrier-protein] dehydratase: Spith_1317.
(8) trans-Hex-2-enoyl-[acp] <=> Hexanoyl-[acp]. Hexanoyl-[acp] + NAD+ <=> trans-Hex-2-enoyl-[acp] + NADH + H+ (R04955, EC 1.3.1.9). Catalysed by enoyl-[acyl-carrier protein] reductase / trans-2-enoyl-CoA reductase (NAD+): Spith_1690.
(9) Hexanoyl-[acp] + Malonyl-[acyl-carrier protein] => 3-Oxooctanoyl-[acp]. Hexanoyl-[acp] + Malonyl-[acyl-carrier protein] <=> 3-Oxooctanoyl-[acp] + CO2 + Acyl-carrier protein (R04957, EC 2.3.1.179). Catalysed by 3-oxoacyl-[acyl-carrier-protein] synthase II: Spith_2196.
(10) 3-Oxooctanoyl-[acp] <=> (3R)-3-Hydroxyoctanoyl-[acyl-carrier protein]. (3R)-3-Hydroxyoctanoyl-[acyl-carrier protein] + NADP+ <=> 3-Oxooctanoyl-[acp] + NADPH + H+ (R04536, EC 1.1.1.100). Catalysed by 3-oxoacyl-[acyl-carrier protein] reductase: Spith_0387, Spith_1224, Spith_1749, Spith_2197.
(11) (3R)-3-Hydroxyoctanoyl-[acyl-carrier protein] <=> trans-Oct-2-enoyl-[acp]. (3R)-3-Hydroxyoctanoyl-[acyl-carrier protein] <=> trans-Oct-2-enoyl-[acp] + H2O (R04537, EC 4.2.1.59). Catalysed by 3-hydroxyacyl-[acyl-carrier-protein] dehydratase: Spith_1317.
(12) trans-Oct-2-enoyl-[acp] <=> Octanoyl-[acp]. Octanoyl-[acp] + NAD+ <=> trans-Oct-2-enoyl-[acp] + NADH + H+ (R04958, EC 1.3.1.9). Catalysed by enoyl-[acyl-carrier protein] reductase / trans-2-enoyl-CoA reductase (NAD+): Spith_1690.
(13) Octanoyl-[acp] + Malonyl-[acyl-carrier protein] => 3-Oxodecanoyl-[acp]. Octanoyl-[acp] + Malonyl-[acyl-carrier protein] <=> 3-Oxodecanoyl-[acp] + CO2 + Acyl-carrier protein (R04960, EC 2.3.1.179). Catalysed by 3-oxoacyl-[acyl-carrier-protein] synthase II: Spith_2196.
(14) 3-Oxodecanoyl-[acp] <=> (3R)-3-Hydroxydecanoyl-[acyl-carrier protein]. (3R)-3-Hydroxydecanoyl-[acyl-carrier protein] + NADP+ <=> 3-Oxodecanoyl-[acp] + NADPH (R04534, EC 1.1.1.100). Catalysed by 3-oxoacyl-[acyl-carrier protein] reductase: Spith_0387, Spith_1224, Spith_1749, Spith_2197.
(15) (3R)-3-Hydroxydecanoyl-[acyl-carrier protein] <=> trans-Dec-2-enoyl-[acp]. (3R)-3-Hydroxydecanoyl-[acyl-carrier protein] <=> trans-Dec-2-enoyl-[acp] + H2O (R04535, EC 4.2.1.59). Catalysed by 3-hydroxyacyl-[acyl-carrier-protein] dehydratase: Spith_1317.
(16) trans-Dec-2-enoyl-[acp] <=> Decanoyl-[acp]. Decanoyl-[acp] + NAD+ <=> trans-Dec-2-enoyl-[acp] + NADH + H+ (R04961, EC 1.3.1.9). Catalysed by enoyl-[acyl-carrier protein] reductase / trans-2-enoyl-CoA reductase (NAD+): Spith_1690.
(17) Decanoyl-[acp] + Malonyl-[acyl-carrier protein] => 3-Oxododecanoyl-[acp]. Decanoyl-[acp] + Malonyl-[acyl-carrier protein] <=> 3-Oxododecanoyl-[acp] + CO2 + Acyl-carrier protein (R04963, EC 2.3.1.179). Catalysed by 3-oxoacyl-[acyl-carrier-protein] synthase II: Spith_2196.
(18) 3-Oxododecanoyl-[acp] <=> (3R)-3-Hydroxydodecanoyl-[acyl-carrier protein]. (3R)-3-Hydroxydodecanoyl-[acyl-carrier protein] + NADP+ <=> 3-Oxododecanoyl-[acp] + NADPH + H+ (R04964, EC 1.1.1.100). Catalysed by 3-oxoacyl-[acyl-carrier protein] reductase: Spith_0387, Spith_1224, Spith_1749, Spith_2197.
(19) (3R)-3-Hydroxydodecanoyl-[acyl-carrier protein] <=> trans-Dodec-2-enoyl-[acp]. (3R)-3-Hydroxydodecanoyl-[acyl-carrier protein] <=> trans-Dodec-2-enoyl-[acp] + H2O (R04965, EC 4.2.1.59). Catalysed by 3-hydroxyacyl-[acyl-carrier-protein] dehydratase: Spith_1317.
(20) trans-Dodec-2-enoyl-[acp] <=> Dodecanoyl-[acyl-carrier protein]. Dodecanoyl-[acyl-carrier protein] + NAD+ <=> trans-Dodec-2-enoyl-[acp] + NADH + H+ (R04724, EC 1.3.1.9). Catalysed by enoyl-[acyl-carrier protein] reductase / trans-2-enoyl-CoA reductase (NAD+): Spith_1690.
(21) Dodecanoyl-[acyl-carrier protein] + Malonyl-[acyl-carrier protein] => 3-Oxotetradecanoyl-[acp]. Dodecanoyl-[acyl-carrier protein] + Malonyl-[acyl-carrier protein] <=> 3-Oxotetradecanoyl-[acp] + CO2 + Acyl-carrier protein (R04726, EC 2.3.1.179). Catalysed by 3-oxoacyl-[acyl-carrier-protein] synthase II: Spith_2196.
(22) 3-Oxotetradecanoyl-[acp] <=> (3R)-3-Hydroxytetradecanoyl-[acyl-carrier protein]. (3R)-3-Hydroxytetradecanoyl-[acyl-carrier protein] + NADP+ <=> 3-Oxotetradecanoyl-[acp] + NADPH + H+ (R04566, EC 1.1.1.100). Catalysed by 3-oxoacyl-[acyl-carrier protein] reductase: Spith_0387, Spith_1224, Spith_1749, Spith_2197.
(23) (3R)-3-Hydroxytetradecanoyl-[acyl-carrier protein] <=> trans-Tetradec-2-enoyl-[acp]. (3R)-3-Hydroxytetradecanoyl-[acyl-carrier protein] <=> trans-Tetradec-2-enoyl-[acp] + H2O (R04568, EC 4.2.1.59). Catalysed by 3-hydroxyacyl-[acyl-carrier-protein] dehydratase: Spith_1317.
(24) trans-Tetradec-2-enoyl-[acp] <=> Tetradecanoyl-[acp]. Tetradecanoyl-[acp] + NAD+ <=> trans-Tetradec-2-enoyl-[acp] + NADH + H+ (R04966, EC 1.3.1.9). Catalysed by enoyl-[acyl-carrier protein] reductase / trans-2-enoyl-CoA reductase (NAD+): Spith_1690.
(25) Tetradecanoyl-[acp] + Malonyl-[acyl-carrier protein] => 3-Oxohexadecanoyl-[acp]. Tetradecanoyl-[acp] + Malonyl-[acyl-carrier protein] <=> 3-Oxohexadecanoyl-[acp] + CO2 + Acyl-carrier protein (R04968, EC 2.3.1.179). Catalysed by 3-oxoacyl-[acyl-carrier-protein] synthase II: Spith_2196.
(26) 3-Oxohexadecanoyl-[acp] <=> (3R)-3-Hydroxypalmitoyl-[acyl-carrier protein]. (3R)-3-Hydroxypalmitoyl-[acyl-carrier protein] + NADP+ <=> 3-Oxohexadecanoyl-[acp] + NADPH + H+ (R04543, EC 1.1.1.100). Catalysed by 3-oxoacyl-[acyl-carrier protein] reductase: Spith_0387, Spith_1224, Spith_1749, Spith_2197.
(27) (3R)-3-Hydroxypalmitoyl-[acyl-carrier protein] <=> trans-Hexadec-2-enoyl-[acp]. (3R)-3-Hydroxypalmitoyl-[acyl-carrier protein] <=> trans-Hexadec-2-enoyl-[acp] + H2O (R04544, EC 4.2.1.59). Catalysed by 3-hydroxyacyl-[acyl-carrier-protein] dehydratase: Spith_1317.
(28) trans-Hexadec-2-enoyl-[acp] <=> Hexadecanoyl-[acp]. Hexadecanoyl-[acp] + NAD+ <=> trans-Hexadec-2-enoyl-[acp] + NADH + H+ (R04969, EC 1.3.1.9). Catalysed by enoyl-[acyl-carrier protein] reductase / trans-2-enoyl-CoA reductase (NAD+): Spith_1690.

Fatty acid biosynthesis, initiation (module M00082, complete in this genome):
(1) Acetyl-CoA <=> Malonyl-CoA. ATP + Acetyl-CoA + HCO3- <=> ADP + Orthophosphate + Malonyl-CoA (R00742, EC 6.4.1.2). Catalysed by acetyl-CoA carboxylase, biotin carboxylase subunit: Spith_1315; acetyl-CoA carboxylase carboxyl transferase subunit alpha: Spith_1313; acetyl-CoA carboxylase carboxyl transferase subunit beta: Spith_1314; acetyl-CoA carboxylase biotin carboxyl carrier protein: Spith_1316.
(2) Malonyl-CoA => Malonyl-[acyl-carrier protein]. Malonyl-CoA + Acyl-carrier protein <=> CoA + Malonyl-[acyl-carrier protein] (R01626, EC 2.3.1.39). Catalysed by [acyl-carrier-protein] S-malonyltransferase: Spith_2198.
(3) From the substrate of step 1: Acetyl-CoA => Acetyl-[acyl-carrier protein]. Reaction R01624. No gene is listed for this step.
(4) Acetyl-[acyl-carrier protein] + Malonyl-[acyl-carrier protein] => Acetoacetyl-[acp]. Reaction R04355 (Spith_2196), as in step 1 of module M00083.
* Alternative to steps 3-4: Acetyl-CoA + Malonyl-[acyl-carrier protein] => Acetoacetyl-[acp]. Acetyl-CoA + Malonyl-[acyl-carrier protein] <=> Acetoacetyl-[acp] + CoA + CO2 (R10707, EC 2.3.1.180). Catalysed by 3-oxoacyl-[acyl-carrier-protein] synthase III: Spith_0071.

Further reactions:
* Hexadecanoic acid => Palmitoyl-CoA. ATP + Hexadecanoic acid + CoA <=> AMP + Palmitoyl-CoA + Diphosphate (R01280, EC 6.2.1.3). Catalysed by long-chain-fatty-acid---CoA ligase: Spith_0285, Spith_1318, Spith_1549.
* Acyl-[acyl-carrier protein] + Malonyl-[acyl-carrier protein] => 3-Oxoacyl-[acyl-carrier protein]. Acyl-[acyl-carrier protein] + Malonyl-[acyl-carrier protein] <=> 3-Oxoacyl-[acyl-carrier protein] + CO2 + Acyl-carrier protein (R02768, EC 2.3.1.179). Catalysed by 3-oxoacyl-[acyl-carrier-protein] synthase II: Spith_2196.
* 3-Oxoacyl-[acyl-carrier protein] <=> (3R)-3-Hydroxyacyl-[acyl-carrier protein]. (3R)-3-Hydroxyacyl-[acyl-carrier protein] + NADP+ <=> 3-Oxoacyl-[acyl-carrier protein] + NADPH + H+ (R02767, EC 1.1.1.100). Catalysed by 3-oxoacyl-[acyl-carrier protein] reductase: Spith_0387, Spith_1224, Spith_1749, Spith_2197.
* (3R)-3-Hydroxyacyl-[acyl-carrier protein] <=> trans-2,3-Dehydroacyl-[acyl-carrier protein]. (3R)-3-Hydroxyacyl-[acyl-carrier protein] <=> trans-2,3-Dehydroacyl-[acyl-carrier protein] + H2O (R10208, EC 4.2.1.59). Catalysed by 3-hydroxyacyl-[acyl-carrier-protein] dehydratase: Spith_1317.
* trans-2,3-Dehydroacyl-[acyl-carrier protein] <=> Acyl-[acyl-carrier protein]. Acyl-[acyl-carrier protein] + NAD+ <=> trans-2,3-Dehydroacyl-[acyl-carrier protein] + NADH + H+ (R01403, EC 1.3.1.9). Catalysed by enoyl-[acyl-carrier protein] reductase / trans-2-enoyl-CoA reductase (NAD+): Spith_1690.
* Hexadecanoyl-[acp] + Malonyl-[acyl-carrier protein] => 3-Oxostearoyl-[acp]. Hexadecanoyl-[acp] + Malonyl-[acyl-carrier protein] <=> 3-Oxostearoyl-[acp] + Acyl-carrier protein + CO2 (R07762, EC 2.3.1.179). Catalysed by 3-oxoacyl-[acyl-carrier-protein] synthase II: Spith_2196.
* 3-Oxostearoyl-[acp] <=> (3R)-3-Hydroxyoctadecanoyl-[acyl-carrier protein]. 3-Oxostearoyl-[acp] + NADPH + H+ <=> (3R)-3-Hydroxyoctadecanoyl-[acyl-carrier protein] + NADP+ (R07763, EC 1.1.1.100). Catalysed by 3-oxoacyl-[acyl-carrier protein] reductase: Spith_0387, Spith_1224, Spith_1749, Spith_2197.
* (3R)-3-Hydroxyoctadecanoyl-[acyl-carrier protein] <=> (2E)-Octadecenoyl-[acp]. (3R)-3-Hydroxyoctadecanoyl-[acyl-carrier protein] <=> (2E)-Octadecenoyl-[acp] + H2O (R07764, EC 2.3.1.-, 4.2.1.-). Catalysed by 3-hydroxyacyl-[acyl-carrier-protein] dehydratase: Spith_1317.
* Long-chain fatty acid => Long-chain acyl-CoA. ATP + Long-chain fatty acid + CoA <=> AMP + Diphosphate + Long-chain acyl-CoA (R00390, EC 6.2.1.3). Catalysed by long-chain-fatty-acid---CoA ligase: Spith_0285, Spith_1318, Spith_1549.

Other genes on the map:
* Spith_1094: Acyl carrier protein [K02078]

Modules complete in this genome:
* beta-Oxidation, acyl-CoA synthesis (M00086)
* Fatty acid biosynthesis, initiation (M00082)
* Fatty acid biosynthesis, elongation (M00083)
